One subsystem of filtered-Reactions.tbl (DriesClose/Validation-PaRMMoSaHN), a genome-scale metabolic model of an organism or community that the file does not name: 3 reactions and 1 gene.

- Isopentenyldiphosphate + DMAPP <-> H+ + PPi + Geranyldiphosphate in the cytosol. Dimethylallyl-diphosphate:isopentenyl-diphosphate (EC 2.5.1.1), encoded by KMAKEL_15590. KEGG R01658; MetaNetX MNXR97512.
- Isopentenyldiphosphate + Geranyldiphosphate -> H+ + PPi + Farnesyldiphosphate in the cytosol. Geranyl-diphosphate:isopentenyl-diphosphate geranyltrans-transferase (EC 2.5.1.10), encoded by KMAKEL_15590. KEGG R02003; MetaNetX MNXR99634.
- Isopentenyldiphosphate + Farnesyldiphosphate -> H+ + PPi + Geranylgeranyl diphosphate in the cytosol. trans,trans-Farnesyl-diphosphate:isopentenyl-diphosphate farnesyltranstransferase (EC 2.5.1.29), encoded by KMAKEL_15590. KEGG R02061; MetaNetX MNXR99650.

Subsystem: stellatic acid biosynthesis